AGORA2 Lactobacillus paracasei CRF28: Fatty acid oxidation
Organism: Lactobacillus paracasei CRF28
11 reactions and 10 genes.
Reactions are grouped by the subsystem they have in other AGORA2 strains.

reaction | equation | compartment | EC | gene rule | PMID
acetyl-CoA C-acyltransferase (butanoyl-CoA) (r) | Acetyl-CoA + Butanoyl-CoA <-> 3-Oxohexanoyl-CoA + CoA | cytoplasm | 2.3.1.16 | WP_003584871.1 or LCACRF28_RS05375 or WP_003584871.1 or LCACRF28_RS05375 | -
acetyl-CoA C-acyltransferase (hexanoyl-CoA) (r) | Acetyl-CoA + Hexanoyl-CoA (n-C6:0CoA) <-> 3-Oxooctanoyl-CoA + CoA | cytoplasm | 2.3.1.16 | LCACRF28_RS05375 or WP_003584871.1 | -
acetyl-CoA C-acyltransferase (octanoyl-CoA) (r) | Acetyl-CoA + Octanoyl-CoA (n-C8:0CoA) <-> 3-Oxodecanoyl-CoA + CoA | cytoplasm | 2.3.1.16 | LCACRF28_RS05375 or WP_003584871.1 | -
acetyl-CoA C-acyltransferase (decanoyl-CoA) (r) | Acetyl-CoA + Decanoyl-CoA (n-C10:0CoA) <-> 3-Oxododecanoyl-CoA + CoA | cytoplasm | 2.3.1.16 | LCACRF28_RS05375 or WP_003584871.1 | -
acetyl-CoA C-acyltransferase (dodecanoyl-CoA) (r) | Acetyl-CoA + Dodecanoyl-CoA (n-C12:0CoA) <-> 3-Oxotetradecanoyl-CoA + CoA | cytoplasm | 2.3.1.16 | LCACRF28_RS05375 or WP_003584871.1 | -
acetyl-CoA C-acyltransferase (tetradecanoyl-CoA) (r) | Acetyl-CoA + Tetradecanoyl-CoA (n-C14:0CoA) <-> 3-oxopalmitoyl-CoA(4-) + CoA | cytoplasm | 2.3.1.16 | LCACRF28_RS05375 or WP_003584871.1 | -
O-Acylcarnitine acylhydrolase | H2O + O-Acylcarnitine <-> R total + L-Carnitine + H+ | cytoplasm | - | LCACRF28_RS10030 or WP_003583945.1 | -
Acetyl Coenzyme A Carboxylase | Acetyl-CoA + ATP + Bicarbonate -> ADP + H+ + Malonyl-CoA + phosphate | cytoplasm | 6.4.1.2 | LCACRF28_RS05045 | -
Malonyl Coenzyme A-Acp Transacylase | acyl carrier protein + Malonyl-CoA <-> CoA + Malonyl-[acyl-carrier protein] | cytoplasm | 2.3.1.85 | LCACRF28_RS03830 | -
Acetyl Coenzyme A Acp Transacylase | acyl carrier protein + Acetyl-CoA <-> Acetyl-ACP + CoA | cytoplasm | 2.3.1.38 | LCACRF28_RS03815 and LCACRF28_RS03840 | -
Palmitoyl-CoA:retinol O-acyltransferase | O2 + Palmitoyl-CoA (n-C16:0CoA) + All-trans-Retinol -> Retinyl Palmitate + CoA + H2O | cytoplasm | - | WP_003574311.1 or LCACRF28_RS09430 | -